Glutathione metabolism - Ralstonia pickettii 12D
KEGG pathway rpf00480
Organism: Ralstonia pickettii 12D (Prokaryotes > Bacteria > Betaproteobacteria > Ralstonia)
The steps and any description are KEGG's general ones. This genome's genes are matched to them by orthology.
Class: Metabolism > Metabolism of other amino acids

[Glutathione biosynthesis, glutamate => glutathione (module M00118, complete in this genome)]
(1) L-Glutamate => gamma-L-Glutamyl-L-cysteine. ATP + L-Glutamate + L-Cysteine <=> ADP + Orthophosphate + gamma-L-Glutamyl-L-cysteine (R00894, EC 6.3.2.2). Catalysed by glutamate---cysteine ligase: Rpic12D_0219; glutamate---cysteine ligase / carboxylate-amine ligase: Rpic12D_3168.
(2) gamma-L-Glutamyl-L-cysteine => Glutathione. ATP + gamma-L-Glutamyl-L-cysteine + Glycine <=> ADP + Orthophosphate + Glutathione (R00497, EC 6.3.2.3). Catalysed by glutathione synthase: Rpic12D_0220.

[Further reactions]
* 5-Oxoproline => L-Glutamate. ATP + 5-Oxoproline + 2 H2O <=> ADP + Orthophosphate + L-Glutamate (R00251, EC 3.5.2.9). Catalysed by 5-oxoprolinase (ATP-hydrolysing) subunit A: Rpic12D_1972; 5-oxoprolinase (ATP-hydrolysing) subunit B: Rpic12D_1974; 5-oxoprolinase (ATP-hydrolysing) subunit C: Rpic12D_1973.
* NADPH + Glutathione disulfide => NADP+ + Glutathione. 2 Glutathione + NADP+ <=> Glutathione disulfide + NADPH + H+ (R00115, EC 1.8.1.7). Catalysed by glutathione reductase (NADPH): Rpic12D_3419.
* Glutathione => Glutathione disulfide. Hydrogen peroxide + 2 Glutathione <=> Glutathione disulfide + 2 H2O (R00274, EC 1.11.1.9). Catalysed by glutathione peroxidase: Rpic12D_0169, Rpic12D_2504.
* Glutathione => Cys-Gly + L-Glutamate. Glutathione + H2O <=> Cys-Gly + L-Glutamate (R00494, EC 3.4.19.13). Catalysed by gamma-glutamyltranspeptidase / glutathione hydrolase: Rpic12D_2362, Rpic12D_4409.
* Cys-Gly => Glycine + L-Cysteine. Cys-Gly + H2O <=> L-Cysteine + Glycine (R00899, EC 3.4.11.1, 3.4.11.2). Catalysed by leucyl aminopeptidase: Rpic12D_2219; aminopeptidase N: Rpic12D_1942, Rpic12D_3603.
* Glutathione + L-Amino acid => (5-L-Glutamyl)-L-amino acid + Cys-Gly. Glutathione + L-Amino acid <=> Cys-Gly + (5-L-Glutamyl)-L-amino acid (R01262, EC 2.3.2.2). Catalysed by gamma-glutamyltranspeptidase / glutathione hydrolase: Rpic12D_2362, Rpic12D_4409.
* RX + Glutathione => R-S-Glutathione. RX + Glutathione <=> Halide + R-S-Glutathione (R03522, EC 2.5.1.18). Catalysed by glutathione S-transferase: Rpic12D_0524, Rpic12D_0914, Rpic12D_1843, Rpic12D_3003, Rpic12D_3179, Rpic12D_3341, Rpic12D_3750.
* R-S-Glutathione => R-S-Cysteinylglycine + L-Glutamate. R-S-Glutathione + H2O <=> R-S-Cysteinylglycine + L-Glutamate (R03916, EC 2.3.2.2). Catalysed by gamma-glutamyltranspeptidase / glutathione hydrolase: Rpic12D_2362, Rpic12D_4409.
* R-S-Cysteinylglycine => S-Substituted L-cysteine + Glycine. R-S-Cysteinylglycine + H2O <=> S-Substituted L-cysteine + Glycine (R04951, EC 3.4.11.1, 3.4.11.2). Catalysed by leucyl aminopeptidase: Rpic12D_2219; aminopeptidase N: Rpic12D_1942, Rpic12D_3603.
* Glutathione <=> Cys-Gly + 5-Oxoproline (R11861, EC 4.3.2.7). Catalysed by glutathione-specific gamma-glutamylcyclotransferase: Rpic12D_0799.
* Glutathione => Glutathione disulfide. 2 Glutathione + ROOH <=> Glutathione disulfide + H2O + ROH (R12578, EC 1.11.1.27). Catalysed by glutaredoxin/glutathione-dependent peroxiredoxin: Rpic12D_2718.
* NADP+ => NADPH. Isocitrate + NADP+ <=> 2-Oxoglutarate + CO2 + NADPH + H+ (R00267, EC 1.1.1.42). Catalysed by isocitrate dehydrogenase: Rpic12D_2349.
* NADP+ => NADPH. beta-D-Glucose 6-phosphate + NADP+ <=> D-Glucono-1,5-lactone 6-phosphate + NADPH + H+ (R02736, EC 1.1.1.363, 1.1.1.49). Catalysed by glucose-6-phosphate 1-dehydrogenase: Rpic12D_3790.
* Putrescine => Spermidine. S-Adenosylmethioninamine + Putrescine <=> 5'-Methylthioadenosine + Spermidine (R01920, EC 2.5.1.16). Catalysed by spermidine synthase: Rpic12D_4232.
* Cadaverine => Aminopropylcadaverine. S-Adenosylmethioninamine + Cadaverine <=> 5'-Methylthioadenosine + Aminopropylcadaverine (R08359, EC 2.5.1.16). Catalysed by spermidine synthase: Rpic12D_4232.

[Modules complete in this genome]
* Glutathione biosynthesis, glutamate => glutathione (M00118)
